Alternate Carbon Metabolism in Bacillus subtilis subsp. subtilis str. 168
Subsystem of hh2_transposed_filled_constrained (YahyaFarooqi/AntiGEM), a genome-scale metabolic model of Bacillus subtilis subsp. subtilis str. 168. It holds 6 reactions and 6 genes.
The model file names no subsystems; reactions are grouped by the subsystem or pathway that their identifiers have in BiGG, VMH, KEGG or MetaCyc, so a group may be only a fragment of its pathway.

reaction | equation | compartment | EC | gene rule | PMID
Phosphopentomutase | Alpha-D-Ribose 1-phosphate ⇌ Alpha-D-Ribose 5-phosphate | cytosol | 5.4.2.7, 5.4.2.2 | deoB [BSU23500] | -
Phosphopentomutase 2 (deoxyribose) | 2-Deoxy-D-ribose 1-phosphate ⇌ 2-Deoxy-D-ribose 5-phosphate | cytosol | 5.4.2.7 | deoB [BSU23500] | -
Deoxyribose-phosphate aldolase | 2-Deoxy-D-ribose 5-phosphate ⇌ Acetaldehyde + Glyceraldehyde 3-phosphate | cytosol | 4.1.2.4 | deoC [BSU39420] | -
Xylose isomerase | D-Glucose ⇌ D-Fructose | cytosol | 5.3.1.5 | xylA [BSU17600] | -
Hexokinase (D-fructose:ATP) | ATP + D-Fructose → ADP + D-Fructose 6-phosphate + H+ | cytosol | 2.7.1.1, 2.7.1.4 | ydjE [BSU06170] or gmuE [BSU05860] | -
Phosphoglucomutase | D-Glucose 1-phosphate ⇌ D-Glucose 6-phosphate | cytosol | 5.4.2.2, 5.4.2.8, 5.4.2.5 | glmM [BSU01770] | -